Transport, periplasmatic in Escherichia coli O111 H11 str CVM9534 (part 3 of 6)
Subsystem of AGORA2 Escherichia coli O111 H11 str CVM9534, a genome-scale metabolic model of Escherichia coli O111 H11 str CVM9534, version 2.01. It holds 1140 reactions.

- crotonobetaine [cytosol] → crotonobetaine [periplasm]. Crotonobetaine transport, periplasmatic, no gene assigned.
- Cu2+ [extracellular space] ⇌ Cu2+ [periplasm]. Cu2+ diffusion extracellular to periplasm, no gene assigned.
- ATP [cytosol] + Cu2+ [periplasm] + H2O [cytosol] → ADP [cytosol] + Cu2+ [cytosol] + H+ [cytosol] + phosphate [cytosol]. Copper transport via ABC system, periplasmatic, no gene assigned.
- ATP [cytosol] + Cu2+ [cytosol] + H2O [cytosol] → ADP [cytosol] + Cu2+ [periplasm] + H+ [cytosol] + phosphate [cytosol]. Copper export via ATPase, periplasmatic, no gene assigned.
- cerivastatin-M1-glucuronide [extracellular space] ⇌ cerivastatin-M1-glucuronide [periplasm]. cerivastatin-M1-glucuronide diffusion extracellular to periplasm, no gene assigned.
- cerivastatin-M1-glucuronide [periplasm] + H+ [periplasm] → cerivastatin-M1-glucuronide [cytosol] + H+ [cytosol]. Glucuronate transport in via proton symport cerivastatin-M1-glucuronide, periplasmatic, no gene assigned.
- cerivastatin-M23-glucuronide [extracellular space] ⇌ cerivastatin-M23-glucuronide [periplasm]. cerivastatin-M23-glucuronide diffusion extracellular to periplasm, no gene assigned.
- cerivastatin-M23-glucuronide [periplasm] + H+ [periplasm] → cerivastatin-M23-glucuronide [cytosol] + H+ [cytosol]. Glucuronate transport in via proton symport cerivastatin-M23-glucuronide, periplasmatic, no gene assigned.
- Cyanate [extracellular space] ⇌ Cyanate [periplasm]. Cyanate diffusion extracellular to periplasm, no gene assigned.
- Cyanate [periplasm] + H+ [periplasm] → Cyanate [cytosol] + H+ [cytosol]. Cyanate transport via proton symport, periplasmatic, no gene assigned.
- Cytidine [extracellular space] ⇌ Cytidine [periplasm]. Cytidine diffusion extracellular to periplasm, no gene assigned.
- Cytidine [periplasm] + H+ [periplasm] → Cytidine [cytosol] + H+ [cytosol]. cytidine transport in via proton symport, periplasmatic, no gene assigned.
- Cytidine [periplasm] + Sodium [periplasm] → Cytidine [cytosol] + Sodium [cytosol]. Cytidine Transport in via Sodium Symport, periplasmatic, no gene assigned.
- Clonazepam [extracellular space] ⇌ Clonazepam [periplasm]. Clonazepam diffusion extracellular to periplasm, no gene assigned.
- Deaminated Amiodarone Glucuronide (M14) [extracellular space] ⇌ Deaminated Amiodarone Glucuronide (M14) [periplasm]. Deaminated Amiodarone Glucuronide (M14) diffusion extracellular to periplasm, no gene assigned.
- Deaminated Amiodarone Glucuronide (M14) [periplasm] + H+ [periplasm] → Deaminated Amiodarone Glucuronide (M14) [cytosol] + H+ [cytosol]. Glucuronate transport in via proton symport Deaminated Amiodarone Glucuronide (M14), periplasmatic, no gene assigned.
- Deaminated Amiodarone (M5) [cytosol] → Deaminated Amiodarone (M5) [periplasm]. beta-glucuronidase reaction product export Deaminated Amiodarone (M5), periplasmatic, no gene assigned.
- Deaminated Amiodarone (M5) [extracellular space] ⇌ Deaminated Amiodarone (M5) [periplasm]. Deaminated Amiodarone (M5) diffusion extracellular to periplasm, no gene assigned.
- 2-deoxyadenosine [extracellular space] ⇌ 2-deoxyadenosine [periplasm]. 2-deoxyadenosine diffusion extracellular to periplasm, no gene assigned.
- 2-deoxyadenosine [periplasm] + H+ [periplasm] ⇌ 2-deoxyadenosine [cytosol] + H+ [cytosol]. deoxyadenosine transport in via proton symport reversible, periplasmatic, no gene assigned.
- Diclofenac Acyl Glucuronide [extracellular space] ⇌ Diclofenac Acyl Glucuronide [periplasm]. Diclofenac Acyl Glucuronide diffusion extracellular to periplasm, no gene assigned.
- Diclofenac Acyl Glucuronide [periplasm] + H+ [periplasm] → Diclofenac Acyl Glucuronide [cytosol] + H+ [cytosol]. Glucuronate transport in via proton symport Diclofenac Acyl Glucuronide, periplasmatic, no gene assigned.
- Diclofenac [cytosol] → Diclofenac [periplasm]. beta-glucuronidase reaction product export Diclofenac, periplasmatic, no gene assigned.
- Diclofenac [extracellular space] ⇌ Diclofenac [periplasm]. Diclofenac diffusion extracellular to periplasm, no gene assigned.
- Deoxycytidine [extracellular space] ⇌ Deoxycytidine [periplasm]. Deoxycytidine diffusion extracellular to periplasm, no gene assigned.
- Deoxycytidine [periplasm] + H+ [periplasm] ⇌ Deoxycytidine [cytosol] + H+ [cytosol]. deoxycytidine transport in via proton symport reversible, periplasmatic, no gene assigned.
- Di-N-Desethylamiodarone Glucuronide Conjugate (DDEA_Glc) [extracellular space] ⇌ Di-N-Desethylamiodarone Glucuronide Conjugate (DDEA_Glc) [periplasm]. Di-N-Desethylamiodarone Glucuronide Conjugate (DDEA_Glc)  diffusion extracellular to periplasm, no gene assigned.
- Di-N-Desethylamiodarone Glucuronide Conjugate (DDEA_Glc) [periplasm] + H+ [periplasm] → Di-N-Desethylamiodarone Glucuronide Conjugate (DDEA_Glc) [cytosol] + H+ [cytosol]. Glucuronate transport in via proton symport Di-N-Desethylamiodarone Glucuronide Conjugate (DDEA_Glc), periplasmatic, no gene assigned.
- Di-N-Desethylamiodarone (DDEA) [cytosol] → Di-N-Desethylamiodarone (DDEA) [periplasm]. beta-glucuronidase reaction product export Di-N-Desethylamiodarone (DDEA), periplasmatic, no gene assigned.
- Di-N-Desethylamiodarone (DDEA) [extracellular space] ⇌ Di-N-Desethylamiodarone (DDEA) [periplasm]. Di-N-Desethylamiodarone (DDEA)  diffusion extracellular to periplasm, no gene assigned.
- Desmethylastemozole Glucuronide [extracellular space] ⇌ Desmethylastemozole Glucuronide [periplasm]. Desmethylastemozole Glucuronide diffusion extracellular to periplasm, no gene assigned.
- Desmethylastemozole Glucuronide [periplasm] + H+ [periplasm] → Desmethylastemozole Glucuronide [cytosol] + H+ [cytosol]. Glucuronate transport in via proton symport Desmethylastemozole Glucuronide, periplasmatic, no gene assigned.
- Desmethylastemizole [cytosol] → Desmethylastemizole [periplasm]. beta-glucuronidase reaction product export Desmethylastemizole, periplasmatic, no gene assigned.
- Desmethylastemizole [extracellular space] ⇌ Desmethylastemizole [periplasm]. Desmethylastemizole diffusion extracellular to periplasm, no gene assigned.
- Gemcitabine [extracellular space] ⇌ Gemcitabine [periplasm]. Gemcitabine diffusion extracellular to periplasm, no gene assigned.
- Gemcitabine + H2O + H+ → 2,2-Difluorodeoxyuridine + Ammonium in the periplasm. Cytidine Deaminase (Gemcitabine), periplasmatic, no gene assigned.
- 2,2-Difluorodeoxyuridine [extracellular space] ⇌ 2,2-Difluorodeoxyuridine [periplasm]. 2,2-Difluorodeoxyuridine diffusion extracellular to periplasm, no gene assigned.
- Deoxyguanosine [extracellular space] ⇌ Deoxyguanosine [periplasm]. Deoxyguanosine diffusion extracellular to periplasm, no gene assigned.
- Deoxyguanosine [periplasm] + H+ [periplasm] → Deoxyguanosine [cytosol] + H+ [cytosol]. deoxyguanosine transport in via proton symport, periplasmatic, no gene assigned.
- 5,6-Dihydro-5-fluorouracil [extracellular space] ⇌ 5,6-Dihydro-5-fluorouracil [periplasm]. 5,6-Dihydro-5-fluorouracil diffusion extracellular to periplasm, no gene assigned.
- 5,6-Dihydro-5-fluorouracil [periplasm] ⇌ 5,6-Dihydro-5-fluorouracil [cytosol]. 5,6-Dihydro 5-Fluoro Uracil Transport via Faciliated Diffusion, periplasmatic, no gene assigned.
- 2,3-dihydroxicinnamic acid [extracellular space] ⇌ 2,3-dihydroxicinnamic acid [periplasm]. 2,3-dihydroxicinnamic acid diffusion extracellular to periplasm, no gene assigned.
- 2,3-dihydroxicinnamic acid [periplasm] + H+ [periplasm] ⇌ 2,3-dihydroxicinnamic acid [cytosol] + H+ [cytosol]. 2,3-dihydroxicinnamic acid transport in via proton symport reversible, periplasmatic, no gene assigned.
- 3-(2,3-Dihydroxyphenyl)propanoate [extracellular space] ⇌ 3-(2,3-Dihydroxyphenyl)propanoate [periplasm]. 3-(2,3-Dihydroxyphenyl)propanoate diffusion extracellular to periplasm, no gene assigned.
- 3-(2,3-Dihydroxyphenyl)propanoate [periplasm] + H+ [periplasm] ⇌ 3-(2,3-Dihydroxyphenyl)propanoate [cytosol] + H+ [cytosol]. 3-(2,3-Dihydroxyphenyl)propanoate transport in via proton symport reversible, periplasmatic, no gene assigned.
- Digoxin 16-Glucuronide [extracellular space] ⇌ Digoxin 16-Glucuronide [periplasm]. Digoxin 16-Glucuronide diffusion extracellular to periplasm, no gene assigned.
- Digoxin 16-Glucuronide [periplasm] + H+ [periplasm] → Digoxin 16-Glucuronide [cytosol] + H+ [cytosol]. Glucuronate transport in via proton symport Digoxin 16-Glucuronide, periplasmatic, no gene assigned.
- Digoxin [cytosol] → Digoxin [periplasm]. beta-glucuronidase reaction product export Digoxin, periplasmatic, no gene assigned.
- Digoxin [extracellular space] ⇌ Digoxin [periplasm]. Digoxin diffusion extracellular to periplasm, no gene assigned.
- Deoxyinosine [extracellular space] ⇌ Deoxyinosine [periplasm]. Deoxyinosine diffusion extracellular to periplasm, no gene assigned.
- Deoxyinosine [periplasm] + H+ [periplasm] → Deoxyinosine [cytosol] + H+ [cytosol]. deoxyinosine transport in via proton symport, periplasmatic, no gene assigned.
- Deleobuvir Glucuronide [extracellular space] ⇌ Deleobuvir Glucuronide [periplasm]. Deleobuvir Glucuronide diffusion extracellular to periplasm, no gene assigned.
- Deleobuvir Glucuronide [periplasm] + H+ [periplasm] → Deleobuvir Glucuronide [cytosol] + H+ [cytosol]. Glucuronate transport in via proton symport Deleobuvir Glucuronide, periplasmatic, no gene assigned.
- Deleobuvir [cytosol] → Deleobuvir [periplasm]. beta-glucuronidase reaction product export Deleobuvir, periplasmatic, no gene assigned.
- Deleobuvir [extracellular space] ⇌ Deleobuvir [periplasm]. Deleobuvir diffusion extracellular to periplasm, no gene assigned.
- Dimethylamine [extracellular space] ⇌ Dimethylamine [periplasm]. Dimethylamine diffusion extracellular to periplasm, no gene assigned.
- Dimethylamine [periplasm] + H+ [periplasm] ⇌ Dimethylamine [cytosol] + H+ [cytosol]. Dimethylamine transport via proton symport, reversible, periplasmatic, no gene assigned.
- Dimethyl sulfoxide [extracellular space] ⇌ Dimethyl sulfoxide [periplasm]. Dimethyl sulfoxide diffusion extracellular to periplasm, no gene assigned.
- Dimethyl sulfide [extracellular space] ⇌ Dimethyl sulfide [periplasm]. Dimethyl sulfide diffusion extracellular to periplasm, no gene assigned.
- 5-O-Desmethyl Donepezil [cytosol] → 5-O-Desmethyl Donepezil [periplasm]. beta-glucuronidase reaction product export 5-O-Desmethyl Donepezil, periplasmatic, no gene assigned.
- 5-O-Desmethyl Donepezil [extracellular space] ⇌ 5-O-Desmethyl Donepezil [periplasm]. 5-O-Desmethyl Donepezil diffusion extracellular to periplasm, no gene assigned.
- 6-O-Desmethyldonepezil [cytosol] → 6-O-Desmethyldonepezil [periplasm]. beta-glucuronidase reaction product export 6-O-Desmethyldonepezil, periplasmatic, no gene assigned.
- 6-O-Desmethyldonepezil [extracellular space] ⇌ 6-O-Desmethyldonepezil [periplasm]. 6-O-Desmethyldonepezil diffusion extracellular to periplasm, no gene assigned.
- Donepezil Metabolite M11 [extracellular space] ⇌ Donepezil Metabolite M11 [periplasm]. Donepezil Metabolite M11 diffusion extracellular to periplasm, no gene assigned.
- Donepezil Metabolite M11 [periplasm] + H+ [periplasm] → Donepezil Metabolite M11 [cytosol] + H+ [cytosol]. Glucuronate transport in via proton symport Donepezil Metabolite M11, periplasmatic, no gene assigned.
- Donepezil Metabolite M12 [extracellular space] ⇌ Donepezil Metabolite M12 [periplasm]. Donepezil Metabolite M12 diffusion extracellular to periplasm, no gene assigned.
- Donepezil Metabolite M12 [periplasm] + H+ [periplasm] → Donepezil Metabolite M12 [cytosol] + H+ [cytosol]. Glucuronate transport in via proton symport Donepezil Metabolite M12, periplasmatic, no gene assigned.
- Donepezil Metabolite M13 [extracellular space] ⇌ Donepezil Metabolite M13 [periplasm]. Donepezil Metabolite M13 diffusion extracellular to periplasm, no gene assigned.
- Donepezil Metabolite M13 [periplasm] + H+ [periplasm] → Donepezil Metabolite M13 [cytosol] + H+ [cytosol]. Glucuronate transport in via proton symport Donepezil Metabolite M13, periplasmatic, no gene assigned.
- Donepezil Metabolite M14 [extracellular space] ⇌ Donepezil Metabolite M14 [periplasm]. Donepezil Metabolite M14 diffusion extracellular to periplasm, no gene assigned.
- Donepezil Metabolite M14 [periplasm] + H+ [periplasm] → Donepezil Metabolite M14 [cytosol] + H+ [cytosol]. Glucuronate transport in via proton symport Donepezil Metabolite M14, periplasmatic, no gene assigned.
- Donepezil Metabolite M9 [cytosol] → Donepezil Metabolite M9 [periplasm]. beta-glucuronidase reaction product export Donepezil Metabolite M9, periplasmatic, no gene assigned.
- Donepezil Metabolite M9 [extracellular space] ⇌ Donepezil Metabolite M9 [periplasm]. Donepezil Metabolite M9 diffusion extracellular to periplasm, no gene assigned.
- Etravarine Dihydroxylated Glucuronide [extracellular space] ⇌ Etravarine Dihydroxylated Glucuronide [periplasm]. Etravarine Dihydroxylated Glucuronide diffusion extracellular to periplasm, no gene assigned.
- Etravarine Dihydroxylated Glucuronide [periplasm] + H+ [periplasm] → Etravarine Dihydroxylated Glucuronide [cytosol] + H+ [cytosol]. Glucuronate transport in via proton symport Etravarine Dihydroxylated Glucuronide, periplasmatic, no gene assigned.
- Etravarine Dihydroxylated (M4, M5, M6) [cytosol] → Etravarine Dihydroxylated (M4, M5, M6) [periplasm]. beta-glucuronidase reaction product export Etravarine Dihydroxylated (M4  M5  M6), periplasmatic, no gene assigned.
- Etravarine Dihydroxylated (M4, M5, M6) [extracellular space] ⇌ Etravarine Dihydroxylated (M4, M5, M6) [periplasm]. Etravarine Dihydroxylated (M4, M5, M6) diffusion extracellular to periplasm, no gene assigned.
- Dihydroxyvoriconazole Glucuronide [extracellular space] ⇌ Dihydroxyvoriconazole Glucuronide [periplasm]. Dihydroxyvoriconazole Glucuronide diffusion extracellular to periplasm, no gene assigned.
- Dihydroxyvoriconazole Glucuronide [periplasm] + H+ [periplasm] → Dihydroxyvoriconazole Glucuronide [cytosol] + H+ [cytosol]. Glucuronate transport in via proton symport Dihydroxyvoriconazole Glucuronide, periplasmatic, no gene assigned.
- Dihydroxyvoriconazole [cytosol] → Dihydroxyvoriconazole [periplasm]. beta-glucuronidase reaction product export Dihydroxyvoriconazole, periplasmatic, no gene assigned.
- Dihydroxyvoriconazole [extracellular space] ⇌ Dihydroxyvoriconazole [periplasm]. Dihydroxyvoriconazole diffusion extracellular to periplasm, no gene assigned.
- 2-deoxy-D-ribose [extracellular space] ⇌ 2-deoxy-D-ribose [periplasm]. 2-deoxy-D-ribose diffusion extracellular to periplasm, no gene assigned.
- ATP [cytosol] + 2-deoxy-D-ribose [periplasm] + H2O [cytosol] → ADP [cytosol] + 2-deoxy-D-ribose [cytosol] + H+ [cytosol] + phosphate [cytosol]. Deoxyribose transport via ABC system, periplasmatic, no gene assigned.
- Deoxyuridine [extracellular space] ⇌ Deoxyuridine [periplasm]. Deoxyuridine diffusion extracellular to periplasm, no gene assigned.
- Deoxyuridine [periplasm] + H+ [periplasm] → Deoxyuridine [cytosol] + H+ [cytosol]. deoxyuridine transport in via proton symport, periplasmatic, no gene assigned.
- Dextrorphan O-Glucuronide [extracellular space] ⇌ Dextrorphan O-Glucuronide [periplasm]. Dextrorphan O-Glucuronide diffusion extracellular to periplasm, no gene assigned.
- Dextrorphan O-Glucuronide [periplasm] + H+ [periplasm] → Dextrorphan O-Glucuronide [cytosol] + H+ [cytosol]. Glucuronate transport in via proton symport Dextrorphan O-Glucuronide, periplasmatic, no gene assigned.
- Dextrorphan [cytosol] → Dextrorphan [periplasm]. beta-glucuronidase reaction product export Dextrorphan, periplasmatic, no gene assigned.
- Dextrorphan [extracellular space] ⇌ Dextrorphan [periplasm]. Dextrorphan diffusion extracellular to periplasm, no gene assigned.
- Efavirenz Glucuronide [extracellular space] ⇌ Efavirenz Glucuronide [periplasm]. Efavirenz Glucuronide diffusion extracellular to periplasm, no gene assigned.
- Efavirenz Glucuronide [periplasm] + H+ [periplasm] → Efavirenz Glucuronide [cytosol] + H+ [cytosol]. Glucuronate transport in via proton symport Efavirenz Glucuronide, periplasmatic, no gene assigned.
- Efavirenz [cytosol] → Efavirenz [periplasm]. beta-glucuronidase reaction product export Efavirenz, periplasmatic, no gene assigned.
- Efavirenz [extracellular space] ⇌ Efavirenz [periplasm]. Efavirenz diffusion extracellular to periplasm, no gene assigned.
- Eltrombopag Glucuronide (M2) [extracellular space] ⇌ Eltrombopag Glucuronide (M2) [periplasm]. Eltrombopag Glucuronide (M2) diffusion extracellular to periplasm, no gene assigned.
- Eltrombopag Glucuronide (M2) [periplasm] + H+ [periplasm] → Eltrombopag Glucuronide (M2) [cytosol] + H+ [cytosol]. Glucuronate transport in via proton symport Eltrombopag Glucuronide (M2), periplasmatic, no gene assigned.
- Eltrombopag M3 (Glucuronide Conjugate) [extracellular space] ⇌ Eltrombopag M3 (Glucuronide Conjugate) [periplasm]. Eltrombopag M3 (Glucuronide Conjugate) diffusion extracellular to periplasm, no gene assigned.
- Eltrombopag M3 (Glucuronide Conjugate) [periplasm] + H+ [periplasm] → Eltrombopag M3 (Glucuronide Conjugate) [cytosol] + H+ [cytosol]. Glucuronate transport in via proton symport Eltrombopag M3 (Glucuronide Conjugate), periplasmatic, no gene assigned.
- Eltrombopag M4 (Glucuronide Conjugate) [extracellular space] ⇌ Eltrombopag M4 (Glucuronide Conjugate) [periplasm]. Eltrombopag M4 (Glucuronide Conjugate) diffusion extracellular to periplasm, no gene assigned.
- Eltrombopag M4 (Glucuronide Conjugate) [periplasm] + H+ [periplasm] → Eltrombopag M4 (Glucuronide Conjugate) [cytosol] + H+ [cytosol]. Glucuronate transport in via proton symport Eltrombopag M4 (Glucuronide Conjugate), periplasmatic, no gene assigned.
- Eltrombopag [cytosol] → Eltrombopag [periplasm]. beta-glucuronidase reaction product export Eltrombopag, periplasmatic, no gene assigned.
- Eltrombopag [extracellular space] ⇌ Eltrombopag [periplasm]. Eltrombopag diffusion extracellular to periplasm, no gene assigned.
- 17beta-estradiol 3-glucosiduronic acid [extracellular space] ⇌ 17beta-estradiol 3-glucosiduronic acid [periplasm]. 17beta-estradiol 3-glucosiduronic acid diffusion extracellular to periplasm, no gene assigned.
- 17beta-estradiol 3-glucosiduronic acid [periplasm] + H+ [periplasm] → 17beta-estradiol 3-glucosiduronic acid [cytosol] + H+ [cytosol]. Glucuronate transport in via proton symport estradiol-17-glucuronide, periplasmatic, no gene assigned.
- Estradiol c [cytosol] → Estradiol c [periplasm]. beta-glucuronidase reaction product export estradiol, periplasmatic, no gene assigned.
- Estradiol c [extracellular space] ⇌ Estradiol c [periplasm]. estradiol diffusion extracellular to periplasm, no gene assigned.
- 16-Glucuronide-estriol [extracellular space] ⇌ 16-Glucuronide-estriol [periplasm]. 16-Glucuronide-estriol diffusion extracellular to periplasm, no gene assigned.
- 16-Glucuronide-estriol [periplasm] + H+ [periplasm] → 16-Glucuronide-estriol [cytosol] + H+ [cytosol]. Glucuronate transport in via proton symport estriol-16-glucuronide, periplasmatic, no gene assigned.
- Estriol c [cytosol] → Estriol c [periplasm]. beta-glucuronidase reaction product export estriol, periplasmatic, no gene assigned.
- Estriol c [extracellular space] ⇌ Estriol c [periplasm]. estriol diffusion extracellular to periplasm, no gene assigned.
- estrone 3-glucosiduronic acid [extracellular space] ⇌ estrone 3-glucosiduronic acid [periplasm]. estrone 3-glucosiduronic acid diffusion extracellular to periplasm, no gene assigned.
- estrone 3-glucosiduronic acid [periplasm] + H+ [periplasm] → estrone 3-glucosiduronic acid [cytosol] + H+ [cytosol]. Glucuronate transport in via proton symport Estrone-3-glucuronide, periplasmatic, no gene assigned.
- Estrone cytosol [extracellular space] ⇌ Estrone cytosol [periplasm]. estrone diffusion extracellular to periplasm, no gene assigned.
- Estrone cytosol [cytosol] → Estrone cytosol [periplasm]. beta-glucuronidase reaction product export estrone, periplasmatic, no gene assigned.
- Ethanolamine [extracellular space] ⇌ Ethanolamine [periplasm]. etha[c] diffusion extracellular to periplasm, no gene assigned.
- Ethanolamine [periplasm] + H+ [periplasm] → Ethanolamine [cytosol] + H+ [cytosol]. Ethanolamine transport in via proton symport, periplasmatic, no gene assigned.
- ethanesulfonate [extracellular space] ⇌ ethanesulfonate [periplasm]. ethanesulfonate diffusion extracellular to periplasm, no gene assigned.
- ATP [cytosol] + ethanesulfonate [periplasm] + H2O [cytosol] → ADP [cytosol] + ethanesulfonate [cytosol] + H+ [cytosol] + phosphate [cytosol]. ethanesulfonate transport via ABC system, periplasmatic, no gene assigned.
- Ethanol [extracellular space] ⇌ Ethanol [periplasm]. ethanol diffusion extracellular to periplasm, no gene assigned.
- Ethanol [periplasm] + H+ [periplasm] ⇌ Ethanol [cytosol] + H+ [cytosol]. ethanol reversible transport via proton symport, periplasmatic, no gene assigned.
- Ezetimibe Glucuronide [extracellular space] ⇌ Ezetimibe Glucuronide [periplasm]. Ezetimibe Glucuronide diffusion extracellular to periplasm, no gene assigned.
- Ezetimibe Glucuronide [periplasm] + H+ [periplasm] → Ezetimibe Glucuronide [cytosol] + H+ [cytosol]. Glucuronate transport in via proton symport Ezetimibe Glucuronide, periplasmatic, no gene assigned.
- Ezetimibe [cytosol] → Ezetimibe [periplasm]. beta-glucuronidase reaction product export Ezetimibe, periplasmatic, no gene assigned.
- Ezetimibe [extracellular space] ⇌ Ezetimibe [periplasm]. Ezetimibe diffusion extracellular to periplasm, no gene assigned.
- formaldehyde [extracellular space] ⇌ formaldehyde [periplasm]. formaldehyde diffusion extracellular to periplasm, no gene assigned.
- formaldehyde [periplasm] ⇌ formaldehyde [cytosol]. Free Diffusion, periplasmatic, no gene assigned.
- 5-Fluorocytosine [extracellular space] ⇌ 5-Fluorocytosine [periplasm]. 5-Fluorocytosine diffusion extracellular to periplasm, no gene assigned.
- 5-Fluorocytosine [periplasm] ⇌ 5-Fluorocytosine [cytosol]. 5-fluorocytosine transport via Faciliated Diffusion, periplasmatic, no gene assigned.
- Fe2+ [extracellular space] ⇌ Fe2+ [periplasm]. Fe2+ diffusion extracellular to periplasm, no gene assigned.
- ATP [cytosol] + Fe2+ [periplasm] + H2O [cytosol] → ADP [cytosol] + Fe2+ [cytosol] + H+ [cytosol] + phosphate [cytosol]. iron (II) transport via ABC system, periplasmatic, no gene assigned.
- Fe3+ [extracellular space] ⇌ Fe3+ [periplasm]. Fe3+ diffusion extracellular to periplasm, no gene assigned.
- ATP [cytosol] + Fe3+ [periplasm] + H2O [cytosol] → ADP [cytosol] + Fe3+ [cytosol] + H+ [cytosol] + phosphate [cytosol]. iron (III) transport via ABC system, periplasmatic (EC 3.6.3.30), no gene assigned.
- Fe3+ [periplasm] → Fe3+ [cytosol]. iron III transport, periplasmatic, no gene assigned.
- Ferrichrome [extracellular space] ⇌ Ferrichrome [periplasm]. Ferrichrome diffusion extracellular to periplasm, no gene assigned.
- ATP [cytosol] + Ferrichrome [periplasm] + H2O [cytosol] → ADP [cytosol] + Ferrichrome [cytosol] + H+ [cytosol] + phosphate [cytosol]. Ferrichrome transport via ABC module, periplasmatic (EC 3.6.3.34), no gene assigned.
- Folate [cytosol] → Folate [periplasm]. Folate secretion, periplasmatic, no gene assigned.
- Folate [extracellular space] ⇌ Folate [periplasm]. Folate diffusion extracellular to periplasm, no gene assigned.
- Formate [extracellular space] ⇌ Formate [periplasm]. Formate diffusion extracellular to periplasm, no gene assigned.
- Formate [periplasm] + H+ [periplasm] ⇌ Formate [cytosol] + H+ [cytosol]. formate transport in via proton symport, periplasmatic, no gene assigned.
- D-Fructuronate [extracellular space] ⇌ D-Fructuronate [periplasm]. D-Fructuronate diffusion extracellular to periplasm, no gene assigned.
- D-Fructuronate [periplasm] + H+ [periplasm] ⇌ D-Fructuronate [cytosol] + H+ [cytosol]. D-fructuronate transport via proton symport, reversible, periplasmatic, no gene assigned.
- D-Fructose [extracellular space] ⇌ D-Fructose [periplasm]. D-Fructose diffusion extracellular to periplasm, no gene assigned.
- D-Fructose [periplasm] + Phosphoenolpyruvate [cytosol] → D-Fructose 1-phosphate [cytosol] + Pyruvate [cytosol]. D-fructose transport via PEP:Pyr PTS, periplasmatic, no gene assigned.
- L-Fucose 1-phosphate [extracellular space] ⇌ L-Fucose 1-phosphate [periplasm]. L-Fucose 1-phosphate diffusion extracellular to periplasm, no gene assigned.
- L-Fucose 1-phosphate [periplasm] + 2 phosphate [cytosol] ⇌ L-Fucose 1-phosphate [cytosol] + 2 phosphate [periplasm]. Fucose 1-phosphate transport via phosphate antiport, periplasmatic, no gene assigned.
- Fumarate [extracellular space] ⇌ Fumarate [periplasm]. Fumarate diffusion extracellular to periplasm, no gene assigned.
- Fumarate [periplasm] + 2 H+ [periplasm] → Fumarate [cytosol] + 2 H+ [cytosol]. Fumarate transport via proton symport (2 H), periplasmatic, no gene assigned.
- Fumarate [cytosol] ⇌ Fumarate [periplasm]. Fumarate transport via diffusion, periplasmatic, no gene assigned.
- Fumarate [periplasm] + H+ [periplasm] → Fumarate [cytosol] + H+ [cytosol]. fumarate irreversible transport via symport, periplasmatic, no gene assigned.
- fluvstatin-glucuronide [extracellular space] ⇌ fluvstatin-glucuronide [periplasm]. fluvstatin-glucuronide diffusion extracellular to periplasm, no gene assigned.
- fluvstatin-glucuronide [periplasm] + H+ [periplasm] → fluvstatin-glucuronide [cytosol] + H+ [cytosol]. Glucuronate transport in via proton symport fluvstatin-glucuronide, periplasmatic, no gene assigned.
- des-isopropyl-dihydro-fluvastatin-tetranor-glucuronide [extracellular space] ⇌ des-isopropyl-dihydro-fluvastatin-tetranor-glucuronide [periplasm]. des-isopropyl-dihydro-fluvastatin-tetranor-glucuronide diffusion extracellular to periplasm, no gene assigned.
- des-isopropyl-dihydro-fluvastatin-tetranor-glucuronide [periplasm] + H+ [periplasm] → des-isopropyl-dihydro-fluvastatin-tetranor-glucuronide [cytosol] + H+ [cytosol]. Glucuronate transport in via proton symport des-isopropyl-dihydro-fluvastatin-tetranor-glucuronide, periplasmatic, no gene assigned.
- des-isopropyl-dihydro-fluvastatin-tetranor [cytosol] → des-isopropyl-dihydro-fluvastatin-tetranor [periplasm]. beta-glucuronidase reaction product export des-isopropyl-dihydro-fluvastatin-tetranor, periplasmatic, no gene assigned.
- des-isopropyl-dihydro-fluvastatin-tetranor [extracellular space] ⇌ des-isopropyl-dihydro-fluvastatin-tetranor [periplasm]. des-isopropyl-dihydro-fluvastatin-tetranor diffusion extracellular to periplasm, no gene assigned.
- fluvastatin [cytosol] → fluvastatin [periplasm]. beta-glucuronidase reaction product export fluvastatin, periplasmatic, no gene assigned.
- fluvastatin [extracellular space] ⇌ fluvastatin [periplasm]. fluvastatin diffusion extracellular to periplasm, no gene assigned.
- D-Glucose 6-phosphate [extracellular space] ⇌ D-Glucose 6-phosphate [periplasm]. D-Glucose 6-phosphate diffusion extracellular to periplasm, no gene assigned.
- D-Glucose 6-phosphate [periplasm] + 2 phosphate [cytosol] → D-Glucose 6-phosphate [cytosol] + 2 phosphate [periplasm]. Glucose-6-phosphate transport via phosphate antiport, periplasmatic, no gene assigned.
- D-Galactonate [extracellular space] ⇌ D-Galactonate [periplasm]. D-Galactonate diffusion extracellular to periplasm, no gene assigned.
- D-Galactonate [periplasm] + H+ [periplasm] ⇌ D-Galactonate [cytosol] + H+ [cytosol]. D-galactonate transport via proton symport, reversible, periplasmatic, no gene assigned.
- D-Galactarate [extracellular space] ⇌ D-Galactarate [periplasm]. D-Galactarate diffusion extracellular to periplasm, no gene assigned.
- D-Galactarate [periplasm] + H+ [periplasm] ⇌ D-Galactarate [cytosol] + H+ [cytosol]. galactarate transport in via proton symport, periplasmatic, no gene assigned.
- galactitol [extracellular space] ⇌ galactitol [periplasm]. galactitol diffusion extracellular to periplasm, no gene assigned.
- galactitol [periplasm] + Phosphoenolpyruvate [cytosol] → Galactitol 1-phosphate [cytosol] + Pyruvate [cytosol]. Galactitol transport via PEP:Pyr PTS, periplasmatic, no gene assigned.
- D-Galacturonate [cytosol] + H+ [cytosol] ⇌ D-Galacturonate [periplasm] + H+ [periplasm]. galacturonate transport in via proton symport, periplasmatic, no gene assigned.
- D-Galacturonate [extracellular space] ⇌ D-Galacturonate [periplasm]. D-Galacturonate diffusion extracellular to periplasm, no gene assigned.
- D-Galactose [extracellular space] ⇌ D-Galactose [periplasm]. D-Galactose diffusion extracellular to periplasm, no gene assigned.
- ATP [cytosol] + D-Galactose [periplasm] + H2O [cytosol] → ADP [cytosol] + D-Galactose [cytosol] + H+ [cytosol] + phosphate [cytosol]. D-galactose transport via ABC system, periplasmatic (EC 3.6.3.17), no gene assigned.
- D-Galactose [periplasm] ⇌ D-Galactose [cytosol]. Galactose Transport (Uniport), periplasmatic, no gene assigned.
- D-Galactose [periplasm] + 2 H+ [periplasm] → D-Galactose [cytosol] + 2 H+ [cytosol]. D-Galactose Transport via Proton Symport, periplasmatic, no gene assigned.
- D-Glucosamine [extracellular space] ⇌ D-Glucosamine [periplasm]. D-Glucosamine diffusion extracellular to periplasm, no gene assigned.
- D-Glucosamine [periplasm] + Phosphoenolpyruvate [cytosol] → D-Glucosamine 6-phosphate [cytosol] + Pyruvate [cytosol]. D-glucosamine transport via PEP:Pyr PTS, periplasmatic, no gene assigned.
- gamma-butyrobetaine [cytosol] → gamma-butyrobetaine [periplasm]. gamma-butyrobetaine transport, periplasmatic, no gene assigned.
- glucuronide-conjugate of 3-methoxy-acetaminophen [extracellular space] ⇌ glucuronide-conjugate of 3-methoxy-acetaminophen [periplasm]. glucuronide-conjugate of 3-methoxy-acetaminophen diffusion extracellular to periplasm, no gene assigned.
- glucuronide-conjugate of 3-methoxy-acetaminophen [periplasm] + H+ [periplasm] → glucuronide-conjugate of 3-methoxy-acetaminophen [cytosol] + H+ [cytosol]. Glucuronate transport in via proton symport glucuronide-conjugate of 3-methoxy-acetaminophen, periplasmatic, no gene assigned.
- D-gluconate [extracellular space] ⇌ D-gluconate [periplasm]. D-gluconate diffusion extracellular to periplasm, no gene assigned.
- D-gluconate [periplasm] + H+ [periplasm] ⇌ D-gluconate [cytosol] + H+ [cytosol]. D-gluconate transport via proton symport, reversible, periplasmatic, no gene assigned.
- D-glucarate(2-) [extracellular space] ⇌ D-glucarate(2-) [periplasm]. D-glucarate(2-) diffusion extracellular to periplasm, no gene assigned.
- D-glucarate(2-) [periplasm] + H+ [periplasm] ⇌ D-glucarate(2-) [cytosol] + H+ [cytosol]. glucarate transport in via proton symport, periplasmatic, no gene assigned.
- D-glucuronate [extracellular space] ⇌ D-glucuronate [periplasm]. D-glucuronate diffusion extracellular to periplasm, no gene assigned.
- D-glucuronate [periplasm] + H+ [periplasm] ⇌ D-glucuronate [cytosol] + H+ [cytosol]. glucuronate transport in via proton symport, periplasmatic, no gene assigned.
- D-glucose [extracellular space] ⇌ D-glucose [periplasm]. D-glucose diffusion extracellular to periplasm, no gene assigned.
- ATP [cytosol] + D-glucose [periplasm] + H2O [cytosol] → ADP [cytosol] + D-glucose [cytosol] + H+ [cytosol] + phosphate [cytosol]. D-glucose transport via ABC system, periplasmatic (EC 3.6.3.17), no gene assigned.
- D-glucose [periplasm] + Phosphoenolpyruvate [cytosol] → D-Glucose 6-phosphate [cytosol] + Pyruvate [cytosol]. D-glucose transport via PEP:Pyr PTS, periplasmatic, no gene assigned.
- L-glutamine [extracellular space] ⇌ L-glutamine [periplasm]. L-glutamine diffusion extracellular to periplasm, no gene assigned.
- ATP [cytosol] + L-glutamine [periplasm] + H2O [cytosol] → ADP [cytosol] + L-glutamine [cytosol] + H+ [cytosol] + phosphate [cytosol]. L-glutamine transport via ABC system, periplasmatic (EC 3.6.3.21), no gene assigned.
- L-glutamine [periplasm] + H+ [periplasm] ⇌ L-glutamine [cytosol] + H+ [cytosol]. L-glutamine reversible transport via proton symport, periplasmatic, no gene assigned.
- Galantamine Glucuronide [extracellular space] ⇌ Galantamine Glucuronide [periplasm]. Galantamine Glucuronide diffusion extracellular to periplasm, no gene assigned.
- Galantamine Glucuronide [periplasm] + H+ [periplasm] → Galantamine Glucuronide [cytosol] + H+ [cytosol]. Glucuronate transport in via proton symport Galantamine Glucuronide, periplasmatic, no gene assigned.
- Galantamine [cytosol] → Galantamine [periplasm]. beta-glucuronidase reaction product export Galantamine, periplasmatic, no gene assigned.
- Galantamine [extracellular space] ⇌ Galantamine [periplasm]. Galantamine diffusion extracellular to periplasm, no gene assigned.
- L-glutamate [extracellular space] ⇌ L-glutamate [periplasm]. L-glutamate diffusion extracellular to periplasm, no gene assigned.
- ATP [cytosol] + L-glutamate [periplasm] + H2O [cytosol] → ADP [cytosol] + L-glutamate [cytosol] + H+ [cytosol] + phosphate [cytosol]. L-glutamate transport via ABC system, periplasmatic (EC 3.6.3.21), no gene assigned.
- L-glutamate [periplasm] + H+ [periplasm] → L-glutamate [cytosol] + H+ [cytosol]. L-glutamate transport in via proton symport, periplasmatic, no gene assigned.
- L-glutamate [periplasm] + Sodium [periplasm] → L-glutamate [cytosol] + Sodium [cytosol]. Major Facilitator (Mfs) Tcdb:2.A.18.6.3, periplasmatic, no gene assigned.
- Glycyl-L-asparagine [extracellular space] ⇌ Glycyl-L-asparagine [periplasm]. Glycyl-L-asparagine diffusion extracellular to periplasm, no gene assigned.